One subsystem of Diaphorobacter-nitroreducens (paromita98/RECONSTRUCTION-OF-GENOME-SCALE-METABOLIC-MODEL), a genome-scale metabolic model of Diaphorobacter nitroreducens: 3 reactions and 2 genes.

- L-Glutamine + D-fructose-6-phosphate <=> L-Glutamate + D-Glucosamine phosphate in the cytosol. L-glutamine:D-fructose-6-phosphate isomerase (deaminating) (EC 2.6.1.16, 5.3.1.19), encoded by NZ_CP016278_1_2592573_2590666.
- L-Glutamine + 6-O-phosphonato-beta-D-fructofuranose <=> L-Glutamate + D-Glucosamine phosphate in the cytosol. L-glutamine:D-fructose-6-phosphate isomerase (deaminating) (EC 2.6.1.16, 5.3.1.19), encoded by NZ_CP016278_1_2592573_2590666.
- D-Glucosamine1-phosphate <=> D-Glucosamine phosphate in the cytosol. D-Glucosamine 1-phosphate 1,6-phosphomutase (EC 5.4.2.10), encoded by NZ_CP016278_1_1475198_1473945.

Subsystem: CMP-legionaminate biosynthesis I